Reactions with no subsystem in Slackia piriformis YIT 12062
Subsystem of AGORA 1.03 Slackia piriformis YIT 12062, a genome-scale metabolic model of Slackia piriformis YIT 12062. It holds 14 reactions and 25 genes.

1. ATP synthase (four protons for one ATP)
   ADP [cytosol] + 4 H+ [extracellular space] + phosphate [cytosol] → ATP [cytosol] + H2O [cytosol] + 3 H+ [cytosol]
   Genes: 742818.3.peg.1369 and 742818.3.peg.1370 and 742818.3.peg.1371 and 742818.3.peg.1372 and 742818.3.peg.1373 and 742818.3.peg.1374 and 742818.3.peg.1375 and 742818.3.peg.1376

2. cytochrome oxidase bd (ubiquinol-8: 2 protons)
   2 H+ [cytosol] + 0.5 O2 [cytosol] + Ubiquinol-8 [cytosol] → H2O [cytosol] + 2 H+ [extracellular space] + Ubiquinone-8 [cytosol]
   Genes: 742818.3.peg.1760 and 742818.3.peg.1761

3. hydrogenase (ubiquinone-8: 2 protons)
   Hydrogen [cytosol] + 2 H+ [cytosol] + Ubiquinone-8 [cytosol] → 2 H+ [extracellular space] + Ubiquinol-8 [cytosol]
   Genes: unknown genes and g.27488.CDS.1422 and unknown genes

4. NADH dehydrogenase (ubiquinone-8 )
   H+ + NADH + Ubiquinone-8 → NAD+ + Ubiquinol-8  (cytosol)
   Genes: g.27488.CDS.1479

5. nitrite Reductase (NADH), EC 1.7.1.15, 1.7.1.4
   5 H+ + 3 NADH + Nitrite → 2 H2O + 3 NAD+ + Ammonium  (cytosol)
   Genes: g.27488.CDS.980

6. Nitrite reductase (NADP), EC 1.7.1.4
   5 H+ + 3 NADPH + Nitrite → 2 H2O + 3 NADP+ + Ammonium  (cytosol)
   Genes: g.27488.CDS.980

7. cytochrome oxidase bd (menaquinol-8: 2 protons)
   2 H+ [cytosol] + Menaquinol 8 [cytosol] + 0.5 O2 [cytosol] → H2O [cytosol] + 2 H+ [extracellular space] + Menaquinone 8 [cytosol]
   Genes: 742818.3.peg.1760 and 742818.3.peg.1761

8. NADH dehydrogenase (menaquinone-8 & 0 protons)
   H+ + Menaquinone 8 + NADH → Menaquinol 8 + NAD+  (cytosol)
   Genes: g.27488.CDS.1479

9. Dimethyl sulfoxide reductase (Menaquinol 8)
   Dimethyl sulfoxide + Menaquinol 8 → Dimethyl sulfide + H2O + Menaquinone 8  (cytosol)
   Genes: (g.27488.CDS.1111 or g.27488.CDS.698 or g.27488.CDS.724) and (g.27488.CDS.224 or g.27488.CDS.1069 or g.27488.CDS.1807 or g.27488.CDS.834 or g.27488.CDS.707) and (g.27488.CDS.1931 or g.27488.CDS.944 or g.27488.CDS.1157 or g.27488.CDS.175)

10. biomass416
   0.0030965 10-Formyltetrahydrofolate + 0.0030965 2-Demethylmenaquinone 8 + 0.0030965 5-Methyltetrahydrofolate + 0.0030965 acyl carrier protein + 0.025011 Peptidoglycan polymer (n subunits) + 0.0030965 Adenosylcobalamin + 0.42793 L-alanine + 0.0030965 S-Adenosyl-L-methionine + 0.2467 L-argininium(1+) + 0.20083 L-asparagine + 0.20083 L-aspartate(1-) + 40.1102 ATP + 0.0030965 calcium(2+) + 0.0030965 Chloride + 0.010648 cardiolipin (tetraoctadecanoyl, n-C18:0) + 0.010648 cardiolipin (14-methyl-hexadecanoyl, anteiso-C17) + 0.010648 cardiolipin (15-methyl-hexadecanoyl, iso-C17) + 0.0030965 CoA + 0.0030965 Co2+ + 0.025011 core oligosaccharide lipid A + 0.084104 CTP + 0.0030965 Cu2+ + 0.076146 L-cysteine + 0.013558 dATP + 0.018481 dCTP + 0.018481 dGTP + DNA replication + 0.013558 dTTP + 0.0030965 FAD + 0.0030965 Fe2+ + 0.0030965 Fe3+ + 0.21909 L-glutamine + 0.21909 L-glutamate(1-) + 0.50987 Glycine + 0.0030965 Reduced glutathione + 0.13541 GTP + 35.5403 H2O + 0.079264 L-histidine + 0.2418 L-isoleucine + 0.0030965 potassium + 0.37539 L-leucine + 0.28544 L-lysinium(1+) + 0.1278 L-methionine + 0.0030965 magnesium + 0.0030965 Mn2+ + 0.0030965 Menaquinone 8 + 0.0030965 NAD+ + 0.0030965 NADP+ + 0.010648 phosphatidylethanolamine (dioctadecanoyl, n-C18:0) + 0.010648 Phosphatidylethanolamine (14-methyl-hexadecanoyl, anteiso-C17) + 0.010648 Phosphatidylethanolamine (15-methyl-hexadecanoyl, iso-C17) + 0.010648 Phosphatidylglycerol (dioctadecanoyl, n-C18:0) + 0.010648 Phosphatidylglycerol (14-methyl-hexadecanoyl, anteiso-C17) + 0.010648 Phosphatidylglycerol (15-methyl-hexadecanoyl, iso-C17) + 0.15452 L-phenylalanine + 0.0030965 Protoheme + 0.18435 L-proline + Protein biosynthesis + 0.0030965 Putrescine + 0.0030965 Pyridoxal 5-phosphate + 0.0030965 Ubiquinone-8 + 0.0030965 Riboflavin + RNA transcription + 0.17946 L-serine + 0.0030965 Siroheme + 0.0030965 sulfate + 0.0030965 Spermidine + 0.0030965 5,6,7,8-Tetrahydrofolate + 0.0030965 Thiamine diphosphate + 0.21107 L-threonine + 0.047202 L-tryptophan + 0.12068 L-tyrosine + 0.025011 Undecaprenyl diphosphate + 0.090832 UTP + 0.35223 L-valine + 0.0030965 Zinc → 0.025011 Peptidoglycan polymer (n-1 subunits) + 40 ADP + 0.0030965 apoprotein + Produced biomass + 0.0030965 Cobinamide + 0.0030965 5,6-Dimethylbenzimidazole + 40 H+ + 39.9969 phosphate + 0.4846 Diphosphate  (cytosol)

11. Trimethylamine N-oxide reductase (menaquinol 8)
   H+ + Menaquinol 8 + Trimethylamine N-oxide → H2O + Menaquinone 8 + trimethylamine  (cytosol)
   Genes: (g.27488.CDS.1931 or g.27488.CDS.175 or g.27488.CDS.1157 or g.27488.CDS.944) and (g.27488.CDS.1111 or g.27488.CDS.724 or g.27488.CDS.698) and (g.27488.CDS.224 or g.27488.CDS.1069 or g.27488.CDS.1807 or g.27488.CDS.707 or g.27488.CDS.834)

12. Dimethyl sulfoxide reductase (Demethylmenaquinol 8)
   2-Demethylmenaquinol 8 + Dimethyl sulfoxide → 2-Demethylmenaquinone 8 + Dimethyl sulfide + H2O  (cytosol)
   Genes: (g.27488.CDS.698 or g.27488.CDS.724 or g.27488.CDS.1111) and (g.27488.CDS.224 or g.27488.CDS.1069 or g.27488.CDS.1807 or g.27488.CDS.707 or g.27488.CDS.834) and (g.27488.CDS.175 or g.27488.CDS.1157 or g.27488.CDS.944 or g.27488.CDS.1931)

13. NADH dehydrogenase (demethylmenaquinone-8 & 0 protons)
   2-Demethylmenaquinone 8 + H+ + NADH → 2-Demethylmenaquinol 8 + NAD+  (cytosol)
   Genes: g.27488.CDS.1479

14. Trimethylamine N-oxide reductase (demethylmenaquinol 8)
   2-Demethylmenaquinol 8 + H+ + Trimethylamine N-oxide → 2-Demethylmenaquinone 8 + H2O + trimethylamine  (cytosol)
   Genes: (g.27488.CDS.1111 or g.27488.CDS.724 or g.27488.CDS.698) and (g.27488.CDS.1069 or g.27488.CDS.1807 or g.27488.CDS.834 or g.27488.CDS.707 or g.27488.CDS.224) and (g.27488.CDS.944 or g.27488.CDS.175 or g.27488.CDS.1157 or g.27488.CDS.1931)

Genes: 742818.3.peg.1369, 742818.3.peg.1370, 742818.3.peg.1371, 742818.3.peg.1372, 742818.3.peg.1373, 742818.3.peg.1374, 742818.3.peg.1375, 742818.3.peg.1376, 742818.3.peg.1760, 742818.3.peg.1761, g.27488.CDS.1111, g.27488.CDS.698, g.27488.CDS.724, g.27488.CDS.224, g.27488.CDS.1069, g.27488.CDS.1807, g.27488.CDS.834, g.27488.CDS.707, g.27488.CDS.1931, g.27488.CDS.944, g.27488.CDS.1157, g.27488.CDS.175, g.27488.CDS.1422, g.27488.CDS.1479, g.27488.CDS.980